One subsystem of output_orthofinder_from_UTI89 (PaulineGHG/aucomana), a genome-scale metabolic model of an organism or community that the file does not name: 3 reactions and 3 genes.

- 5-phospho-α-D-ribose 1-diphosphate + quinolinate + 2 H+ => CO2 + β-nicotinate D-ribonucleotide + diphosphate in the cytosol. nicotinate-nucleotide pyrophosphorylase (carboxylating), encoded by SF0106.
- β-nicotinate D-ribonucleotide + ATP + H+ => nicotinate adenine dinucleotide + diphosphate in the cytosol. nicotinate-nucleotide adenylyltransferase, encoded by SF0642.
- ATP + L-glutamine + nicotinate adenine dinucleotide + H2O => H+ + L-glutamate + AMP + diphosphate + NAD+ in the cytosol. NH(3)-dependent NAD(+) synthetase, encoded by SF1486.

Subsystem: NAD biosynthesis from 2-amino-3-carboxymuconate semialdehyde